Microbial metabolism in diverse environments - Brassica rapa (field mustard) (part 2 of 2)
KEGG pathway brp01120
Organism: Brassica rapa (field mustard) (Eukaryotes > Plants > Eudicots > Mustard family)
Genes are placed on KEGG's reference pathway by orthology. The organism may not use every step.

## Further reactions
(S)-4-Amino-5-oxopentanoate <=> 5-Aminolevulinate. 5-Aminolevulinate <=> (S)-4-Amino-5-oxopentanoate (R02272, EC 5.4.3.8). Catalysed by glutamate-1-semialdehyde 2,1-aminomutase: 103837478, 103873768.
5-Aminolevulinate <=> Porphobilinogen. 2 5-Aminolevulinate <=> Porphobilinogen + 2 H2O (R00036, EC 4.2.1.24). Catalysed by porphobilinogen synthase: 103831513, 103847719.
Porphobilinogen <=> Hydroxymethylbilane. 4 Porphobilinogen + H2O <=> Hydroxymethylbilane + 4 Ammonia (R00084, EC 2.5.1.61). Catalysed by hydroxymethylbilane synthase: 103847145, 103850687, 103855770.
Hydroxymethylbilane <=> Uroporphyrinogen III. Hydroxymethylbilane <=> Uroporphyrinogen III + H2O (R03165, EC 4.2.1.75). Catalysed by uroporphyrinogen-III synthase: 103842139.
Uroporphyrinogen III <=> Precorrin 2. 2 S-Adenosyl-L-methionine + Uroporphyrinogen III <=> 2 S-Adenosyl-L-homocysteine + Precorrin 2 (R03194, EC 2.1.1.107). Catalysed by uroporphyrin-III C-methyltransferase: 103864030.
Isocitrate <=> Glyoxylate. Isocitrate <=> Succinate + Glyoxylate (R00479, EC 4.1.3.1). Catalysed by isocitrate/methylisocitrate lyase: 103859922, 103869151.
Isocitrate <=> 2-Oxoglutarate. Isocitrate + NAD+ <=> 2-Oxoglutarate + CO2 + NADH + H+ (R00709, EC 1.1.1.41). Catalysed by isocitrate dehydrogenase (NAD+): 103829929, 103834292, 103834945, 103845992, 103847393, 103850485, 103855482, 103870516.
3-Phospho-D-glycerate <=> 3-Phosphonooxypyruvate. 3-Phospho-D-glycerate + NAD+ <=> 3-Phosphonooxypyruvate + NADH + H+ (R01513, EC 1.1.1.95). Catalysed by D-3-phosphoglycerate dehydrogenase / 2-oxoglutarate reductase: 103834426, 103835943, 103840754, 103859810, 103862328.
D-Glyceraldehyde 3-phosphate <=> 3-Phospho-D-glycerate. D-Glyceraldehyde 3-phosphate + NADP+ + H2O <=> 3-Phospho-D-glycerate + NADPH + H+ (R01058, EC 1.2.1.9). Catalysed by glyceraldehyde-3-phosphate dehydrogenase (NADP+): 103842267, 103864532.
D-Fructose 6-phosphate <=> D-Fructose 1,6-bisphosphate. Diphosphate + D-Fructose 6-phosphate <=> Orthophosphate + D-Fructose 1,6-bisphosphate (R00764, EC 2.7.1.90). Catalysed by diphosphate-dependent phosphofructokinase: 103832118, 103839851, 103872038, 103872883.
D-Ribose 5-phosphate <=> 5-Phospho-alpha-D-ribose 1-diphosphate. ATP + D-Ribose 5-phosphate <=> AMP + 5-Phospho-alpha-D-ribose 1-diphosphate (R01049, EC 2.7.6.1). Catalysed by ribose-phosphate pyrophosphokinase: 103840164, 103866145, 103867363.
L-Pipecolate <=> (S)-2,3,4,5-Tetrahydropyridine-2-carboxylate. L-Pipecolate + Oxygen <=> (S)-2,3,4,5-Tetrahydropyridine-2-carboxylate + Hydrogen peroxide (R02204, EC 1.5.3.7). Catalysed by sarcosine oxidase / L-pipecolate oxidase: LOC103864562 (103864562).
L-2-Aminoadipate 6-semialdehyde <=> L-2-Aminoadipate. L-2-Aminoadipate 6-semialdehyde + NAD+ + H2O <=> L-2-Aminoadipate + NADH + H+ (R03102, EC 1.2.1.31). Catalysed by aldehyde dehydrogenase family 7 member A1: 103832634.
L-2-Aminoadipate 6-semialdehyde <=> L-2-Aminoadipate. L-2-Aminoadipate 6-semialdehyde + NADP+ + H2O <=> L-2-Aminoadipate + NADPH + H+ (R03103, EC 1.2.1.31). Catalysed by aldehyde dehydrogenase family 7 member A1: 103832634.
L-Serine <=> O-Acetyl-L-serine. L-Serine + Acetyl-CoA <=> O-Acetyl-L-serine + CoA (R00586, EC 2.3.1.30). Catalysed by serine O-acetyltransferase: 103832545, 103845106, 103856800, 103868374, 103870196, 103871006, 103874110.
Hydrogen sulfide + O-Acetyl-L-serine <=> Acetate + L-Cysteine. O-Acetyl-L-serine + Hydrogen sulfide <=> L-Cysteine + Acetate (R00897, EC 2.5.1.47). Catalysed by cysteine synthase: OASA4 (103833476), 103837317, 103837318, 103849160, 103854642, 103859070, 103862931, 103866104, 103866743, 103871013, 103871539; L-3-cyanoalanine synthase/ cysteine synthase: 103841966, 103862824.
L-Serine <=> 5,10-Methylenetetrahydromethanopterin. L-Serine + 5,6,7,8-Tetrahydromethanopterin <=> 5,10-Methylenetetrahydromethanopterin + Glycine + H2O (R09099, EC 2.1.2.1). Catalysed by glycine hydroxymethyltransferase: 103830855, 103831657, 103833148, 103833575, 103834557, 103835059, 103835714, 103850860, 103856643, 103863581, 103869084.
2-Phospho-D-glycerate <=> 3-Phospho-D-glycerate (R01518, EC 5.4.2.11, 5.4.2.12). Catalysed by 2,3-bisphosphoglycerate-dependent phosphoglycerate mutase: 103829348, 103832230, 103853105; 2,3-bisphosphoglycerate-independent phosphoglycerate mutase: 103836310, 103870611; 2,3-bisphosphoglycerate-dependent phosphoglycerate mutase: 103828089, 103853745, 103860657.
alpha-D-Glucose 6-phosphate <=> beta-D-Fructose 6-phosphate (R02740, EC 5.3.1.9). Catalysed by glucose-6-phosphate isomerase: 103839286, 103861499, 103862344.
Homogentisate <=> 4-Maleylacetoacetate. Homogentisate + Oxygen <=> 4-Maleylacetoacetate (R02519, EC 1.13.11.5). Catalysed by homogentisate 1,2-dioxygenase: 103851993.
4-Maleylacetoacetate <=> 4-Fumarylacetoacetate (R03181, EC 5.2.1.2). Catalysed by maleylacetoacetate isomerase: 103827521, 103839444, 103854004.
3-Fumarylpyruvate <=> Fumarate + Pyruvate. 3-Fumarylpyruvate + H2O <=> Fumarate + Pyruvate (R01085, EC 3.7.1.5). Catalysed by acylpyruvate hydrolase: 103833534, 103833536, 103839873.
Formate <=> CO2. Formate + NAD+ <=> H+ + CO2 + NADH (R00519, EC 1.17.1.9). Catalysed by formate dehydrogenase: 103846458, 103850951.
S-(Hydroxymethyl)glutathione <=> S-Formylglutathione. S-(Hydroxymethyl)glutathione + NAD+ <=> S-Formylglutathione + NADH + H+ (R06983, EC 1.1.1.284). Catalysed by S-(hydroxymethyl)glutathione dehydrogenase / alcohol dehydrogenase: 103827804, 103827942, 103829330, 103835700, 103839215, 103859746, 103869051.
D-Gluconic acid <=> 6-Phospho-D-gluconate. ATP + D-Gluconic acid <=> ADP + 6-Phospho-D-gluconate (R01737, EC 2.7.1.12). Catalysed by gluconokinase: LOC103837784 (103837784).
L-Aspartate 4-semialdehyde <=> (2S,4S)-4-Hydroxy-2,3,4,5-tetrahydrodipicolinate. L-Aspartate 4-semialdehyde + Pyruvate <=> (2S,4S)-4-Hydroxy-2,3,4,5-tetrahydrodipicolinate + H2O (R10147, EC 4.3.3.7). Catalysed by 4-hydroxy-tetrahydrodipicolinate synthase: 103862855, 103866210, 103866894.
Xanthine <=> Urate. Xanthine + NAD+ + H2O <=> Urate + NADH + H+ (R02103, EC 1.17.1.4). Catalysed by xanthine dehydrogenase/oxidase: LOC103833679 (103833679), LOC103836769 (103836769).
Urate <=> 5-Hydroxyisourate. Urate + Oxygen + H2O <=> 5-Hydroxyisourate + Hydrogen peroxide (R02106, EC 1.7.3.3). Catalysed by urate oxidase: 103828734.
(S)-Allantoin <=> Allantoate. (S)-Allantoin + H2O <=> Allantoate (R02425, EC 3.5.2.5). Catalysed by allantoinase: 103839792.
Urea <=> HCO3- + Ammonia. Urea + 2 H2O <=> HCO3- + 2 Ammonia (R13420, EC 3.5.1.5). Catalysed by urease: LOC103852409 (103852409).
Ammonia <=> L-Glutamine. ATP + L-Glutamate + Ammonia <=> ADP + Orthophosphate + L-Glutamine (R00253, EC 6.3.1.2). Catalysed by glutamine synthetase: 103833698, 103839002, 103846320, 103849205, 103851053, 103852318, 103859729, 103863734, 103869648, 103871469.
(S)-Ureidoglycolate <=> Ammonia + CO2. (S)-Ureidoglycolate + H2O <=> Glyoxylate + 2 Ammonia + CO2 (R00469, EC 3.5.1.116). Catalysed by ureidoglycolate amidohydrolase: 103827965.
Allantoate <=> (S)-Ureidoglycine. Allantoate + H2O <=> (S)-Ureidoglycine + Ammonia + CO2 (R02423, EC 3.5.3.9). Catalysed by allantoate deiminase: 103861077.
(S)-Ureidoglycine <=> (S)-Ureidoglycolate. (S)-Ureidoglycine + H2O <=> (S)-Ureidoglycolate + Ammonia (R05554, EC 3.5.3.26). Catalysed by (S)-ureidoglycine aminohydrolase: 103860892, 103868931.
1,3,7-Trimethyluric acid <=> 3,6,8-Trimethylallantoin. 1,3,7-Trimethyluric acid + Oxygen + 2 H2O <=> 3,6,8-Trimethylallantoin + CO2 + Hydrogen peroxide (R07981, EC 1.7.3.3). Catalysed by urate oxidase: 103828734.
Acrylic acid <=> Acrylamide. Acrylic acid + Ammonia <=> Acrylamide + H2O (R05551, EC 3.5.1.4). Catalysed by amidase: 103833589, 103843366, 103853805.
Sulfate <=> Adenylyl sulfate. ADP + Sulfate <=> Orthophosphate + Adenylyl sulfate (R00530, EC 2.7.7.5). Catalysed by sulfate adenylyltransferase (ADP) / adenylylsulfatase: 103869390.
3'-Phosphoadenylyl sulfate <=> Adenylyl sulfate. 3'-Phosphoadenylyl sulfate + H2O <=> Adenylyl sulfate + Orthophosphate (R00508, EC 3.1.3.7). Catalysed by 3'(2'), 5'-bisphosphate nucleotidase: 103839775, 103844892, 103851965; 3'(2'), 5'-bisphosphate nucleotidase / inositol polyphosphate 1-phosphatase: LOC103837510 (103837510), LOC103855221 (103855221), LOC103873815 (103873815), LOC103873817 (103873817), LOC103873819 (103873819).
Sulfite <=> Sulfate. Sulfite + Oxygen + H2O <=> Sulfate + Hydrogen peroxide (R00533, EC 1.8.3.1). Catalysed by sulfite oxidase: 103853784, 103872332.
Sulfite <=> Adenylyl sulfate. AMP + Sulfite + Glutathione disulfide <=> Adenylyl sulfate + 2 Glutathione (R05717, EC 1.8.4.9). Catalysed by adenylyl-sulfate reductase (glutathione): 103839826, 103848153, 103859677, 103861274.
O-Succinyl-L-homoserine + Hydrogen sulfide <=> L-Homocysteine + Succinate (R01288, EC 2.5.1.48). Catalysed by cystathionine gamma-synthase: 103847532, 103858929, 103870949.
S-Sulfanylglutathione <=> Sulfite. S-Sulfanylglutathione + Oxygen + H2O <=> Glutathione + Sulfite (R08678, EC 1.13.11.18). Catalysed by sulfur dioxygenase: 103832661, 103871118.
Methanethiol <=> Hydrogen sulfide. Methanethiol + Oxygen + H2O <=> Hydrogen sulfide + Formaldehyde + Hydrogen peroxide (R01851, EC 1.8.3.4). Catalysed by methanethiol oxidase: 103828707, 103833776, 103833777, 103833778, 103863568, 103863571.
Thiosulfate <=> Sulfite. Thiosulfate + Cyanide ion <=> Sulfite + Thiocyanate (R01931, EC 2.8.1.1). Catalysed by thiosulfate/3-mercaptopyruvate sulfurtransferase: 103830493, 103832400, 103872432.
D-Glucose 1-phosphate <=> UDP-glucose. UTP + D-Glucose 1-phosphate <=> Diphosphate + UDP-glucose (R00289, EC 2.7.7.64, 2.7.7.9). Catalysed by UTP--glucose-1-phosphate uridylyltransferase: 103855145, 103856241; UDP-sugar pyrophosphorylase: 103842186.
UDP-glucose <=> UDP-glucuronate. UDP-glucose + H2O + 2 NAD+ <=> UDP-glucuronate + 2 NADH + 2 H+ (R00286, EC 1.1.1.22). Catalysed by UDPglucose 6-dehydrogenase: 103840623, 103846408, 103850139, 103850986, 103856139, 103863829, 108872254.
O-Phospho-L-serine <=> L-Serine. O-Phospho-L-serine + H2O <=> L-Serine + Orthophosphate (R00582, EC 3.1.3.3). Catalysed by phosphoserine phosphatase: 103835892, 103872665.
Ethanol <=> Acetaldehyde. Ethanol + NADP+ <=> Acetaldehyde + NADPH + H+ (R00746, EC 1.1.1.2). Catalysed by alcohol dehydrogenase (NADP+): 103855408, 103857735, 103867160, 103867161.
Ethanol <=> Acetaldehyde. Ethanol + NAD+ <=> Acetaldehyde + NADH + H+ (R00754, EC 1.1.1.1). Catalysed by alcohol dehydrogenase: 103840137, 103842505, 103854788, 103874765; S-(hydroxymethyl)glutathione dehydrogenase / alcohol dehydrogenase: 103827804, 103827942, 103829330, 103835700, 103839215, 103859746, 103869051; alcohol dehydrogenase class-P: 103840137, 103842505, 103854788, 103874765, 103830574, 103832166.
D-Fructose 1-phosphate <=> Glycerone phosphate. D-Fructose 1-phosphate <=> Glycerone phosphate + D-Glyceraldehyde (R02568, EC 4.1.2.13). Catalysed by fructose-bisphosphate aldolase, class I: 103828073, 103832773, 103835152, 103841225, 103842537, 103847368, 103850273, 103864267, 103865548, 103866271, 103866289, 103872153.
alpha-D-Glucose <=> beta-D-Glucose (R01602, EC 5.1.3.3). Catalysed by aldose 1-epimerase: 103838909, 103846437, 103856116, 103858924, 103869626, 103873204.
beta-D-Glucose <=> beta-D-Glucose 6-phosphate. ATP + beta-D-Glucose <=> ADP + beta-D-Glucose 6-phosphate (R01600, EC 2.7.1.1). Catalysed by hexokinase: 103828273, 103832872, 103835052, 103837987, 103843922, 103857280, 103868622, 103869365, 103871346.
alpha-D-Glucose <=> alpha-D-Glucose 6-phosphate. ATP + alpha-D-Glucose <=> ADP + alpha-D-Glucose 6-phosphate (R01786, EC 2.7.1.1). Catalysed by hexokinase: 103828273, 103832872, 103835052, 103837987, 103843922, 103857280, 103868622, 103869365, 103871346.
D-Glucose 1-phosphate <=> alpha-D-Glucose 6-phosphate (R00959, EC 5.4.2.2). Catalysed by phosphoglucomutase: LOC103832797 (103832797), LOC103835677 (103835677), LOC103840790 (103840790).
Benzoyl phosphate <=> Benzoate. Benzoyl phosphate + H2O <=> Benzoate + Orthophosphate (R01421, EC 3.6.1.7). Catalysed by acylphosphatase: 103855478.
D-Glucuronate <=> D-Glucuronate 1-phosphate. ATP + D-Glucuronate <=> ADP + D-Glucuronate 1-phosphate (R01476, EC 2.7.1.43). Catalysed by glucuronokinase: 103846481, 103858900.
D-Glucuronate 1-phosphate <=> UDP-glucuronate. UTP + D-Glucuronate 1-phosphate <=> Diphosphate + UDP-glucuronate (R01381, EC 2.7.7.64). Catalysed by UDP-sugar pyrophosphorylase: 103842186.
Pyridoxine <=> Pyridoxal. Pyridoxine + NADP+ <=> Pyridoxal + NADPH + H+ (R01708, EC 1.1.1.65). Catalysed by pyridoxine 4-dehydrogenase: 103844833.
Pyridoxamine <=> Pyridoxal. Pyridoxamine + H2O + Oxygen <=> Pyridoxal + Ammonia + Hydrogen peroxide (R01710, EC 1.4.3.5). Catalysed by pyridoxamine 5'-phosphate oxidase: 103866285; pyridoxal 5'-phosphate synthase / NAD(P)H-hydrate epimerase: 103858426.
Pyridoxine <=> Pyridoxal. Pyridoxine + Oxygen <=> Pyridoxal + Hydrogen peroxide (R01711, EC 1.4.3.5). Catalysed by pyridoxamine 5'-phosphate oxidase: 103866285; pyridoxal 5'-phosphate synthase / NAD(P)H-hydrate epimerase: 103858426.
L-Homoserine <=> O-Phospho-L-homoserine. ATP + L-Homoserine <=> ADP + O-Phospho-L-homoserine (R01771, EC 2.7.1.39). Catalysed by homoserine kinase: 103837797, 103845967, 103874187.
O-Phospho-L-homoserine <=> L-Threonine. O-Phospho-L-homoserine + H2O <=> L-Threonine + Orthophosphate (R01466, EC 4.2.3.1). Catalysed by threonine synthase: 103834704, 103837956, 103852803, 103853266.
L-Threonine <=> Glycine. L-Threonine <=> Glycine + Acetaldehyde (R00751, EC 4.1.2.48). Catalysed by threonine aldolase: 103836381, 103843388, 103848910, 103871606.
L-Homoserine <=> L-Aspartate 4-semialdehyde. L-Homoserine + NAD+ <=> L-Aspartate 4-semialdehyde + NADH + H+ (R01773, EC 1.1.1.3). Catalysed by bifunctional aspartokinase / homoserine dehydrogenase 1: LOC103840260, LOC103857732.
L-Homoserine <=> L-Aspartate 4-semialdehyde. L-Homoserine + NADP+ <=> L-Aspartate 4-semialdehyde + NADPH + H+ (R01775, EC 1.1.1.3). Catalysed by bifunctional aspartokinase / homoserine dehydrogenase 1: LOC103840260, LOC103857732.
Pectin <=> Pectate. Pectin + n H2O <=> n Methanol + Pectate (R02362, EC 3.1.1.11). Catalysed by pectinesterase: 103833059, 103833068, 103834248, 103834493, 103836237, 103836641, 103836758, 103836759, 103836760, 103836940, 103837162, 103837203, 103841916, 103842042, 103842123, 103842134, 103842766, 103843236, 103843688, 103844561, 103845005, 103845728, 103847061, 103847237, 103847348, 103848028, 103848519, 103848597, 103849657, 103849910, 103850654, 103851295, 103851871, 103852276, 103854159, 103854578, 103855601, 103857180, 103858168, 103858641, 103859103, 103859184, 103859565, 103860618, 103864284, 103864496, 103866198, 103866363, 103866866, 103870041, 103870718, 103870804, 103870875, 103870876, 103873248, 103873981, 103874504, 103875098.
Pectate <=> Digalacturonate. Pectate + H2O <=> Digalacturonate + Pectate (R02360, EC 3.2.1.15). Catalysed by polygalacturonase: 103827823, 103827827, 103830105, 103831059, 103834560, 103834581, 103836520, 103841655, 103841831, 103844104, 103846266, 103846471, 103849973, 103851024, 103851087, 103858104, 103858105, 103859255, 103859637, 103862427, 103863930, 103865908, 103866107, 103866108, 103866111, 103866112, 103866113, 103866173, 103866594, 103866751, 103866752, 103866753, 103869879, 103869880, 103870621.
Digalacturonate <=> D-Galacturonate. Digalacturonate + H2O <=> 2 D-Galacturonate (R07413, EC 3.2.1.67). Catalysed by galacturan 1,4-alpha-galacturonidase: 103828990, 103831485, 103835322, 103835323, 103836643, 103843737, 103844563, 103849010, 103849020, 103849039, 103857474, 103858475, 103859243, 103859245, 103860974, 103865247, 103865787, MF16 (103870629), 103870630, 103872502, 103874929, 103875023, 103875286, 117132119, 117132121, 117132135.
Pectate <=> 4-(4-Deoxy-alpha-D-gluc-4-enuronosyl)-D-galacturonate. Pectate <=> 4-(4-Deoxy-alpha-D-gluc-4-enuronosyl)-D-galacturonate + Pectate (R02361, EC 4.2.2.2). Catalysed by pectate lyase: LOC103827511 (103827511), LOC103828610 (103828610), LOC103828688 (103828688), LOC103829999 (103829999), LOC103831011 (103831011), LOC103831201 (103831201), LOC103833411 (103833411), LOC103834235 (103834235), LOC103834896 (103834896), LOC103836073 (103836073), LOC103836561 (103836561), LOC103836991 (103836991), LOC103837270 (103837270), LOC103837461 (103837461), LOC103839439 (103839439), LOC103841243 (103841243), LOC103841403 (103841403), LOC103842969 (103842969), LOC103843635 (103843635), LOC103844229 (103844229), LOC103846441 (103846441), LOC103847197 (103847197), LOC103847312 (103847312), LOC103850082 (103850082), LOC103850282 (103850282), LOC103850968 (103850968), LOC103851864 (103851864), LOC103852424 (103852424), LOC103853982 (103853982), LOC103854237 (103854237), LOC103854567 (103854567), LOC103855563 (103855563), LOC103856110 (103856110), LOC103858923 (103858923), LOC103859732 (103859732), LOC103860809 (103860809), LOC103861505 (103861505), LOC103862557 (103862557), LOC103863187 (103863187), LOC103863605 (103863605), LOC103863641 (103863641), LOC103870538 (103870538), LOC103870710 (103870710), LOC103872042 (103872042), LOC103872043 (103872043), LOC103872235 (103872235), LOC103873738 (103873738), LOC103875221 (103875221).
(S)-Lactate <=> Pyruvate. (S)-Lactate + NAD+ <=> Pyruvate + NADH + H+ (R00703, EC 1.1.1.27). Catalysed by L-lactate dehydrogenase: 103860904, 103868260.
6-Hydroxyhexanoic acid <=> Adipate semialdehyde. 6-Hydroxyhexanoic acid + NADP+ <=> Adipate semialdehyde + NADPH + H+ (R05231, EC 1.1.1.2). Catalysed by alcohol dehydrogenase (NADP+): 103855408, 103857735, 103867160, 103867161.
LL-2,6-Diaminoheptanedioate <=> meso-2,6-Diaminoheptanedioate (R02735, EC 5.1.1.7). Catalysed by diaminopimelate epimerase: 103829942, 103841284, 103867199.
meso-2,6-Diaminoheptanedioate <=> L-Lysine. meso-2,6-Diaminoheptanedioate <=> L-Lysine + CO2 (R00451, EC 4.1.1.20). Catalysed by diaminopimelate decarboxylase: 103846688, 103855942.
3-Hydroxy-3-(4-methylpent-3-en-1-yl)glutaryl-CoA <=> 7-Methyl-3-oxo-6-octenoyl-CoA. 3-Hydroxy-3-(4-methylpent-3-en-1-yl)glutaryl-CoA <=> 7-Methyl-3-oxo-6-octenoyl-CoA + Acetate (R08090, EC 4.1.3.4). Catalysed by hydroxymethylglutaryl-CoA lyase: 103829636, 103858342.
(2E)-5-Methylhexa-2,4-dienoyl-CoA <=> 3-Hydroxy-5-methylhex-4-enoyl-CoA. (2E)-5-Methylhexa-2,4-dienoyl-CoA + H2O <=> 3-Hydroxy-5-methylhex-4-enoyl-CoA (R08093, EC 4.2.1.17). Catalysed by enoyl-CoA hydratase: 103860839.
O-Phospho-L-serine <=> 3-Phosphonooxypyruvate. O-Phospho-L-serine + 2-Oxoglutarate <=> 3-Phosphonooxypyruvate + L-Glutamate (R04173, EC 2.6.1.52). Catalysed by phosphoserine aminotransferase: 103834946, 103837814.
2,3,4,5-Tetrahydrodipicolinate <=> (2S,4S)-4-Hydroxy-2,3,4,5-tetrahydrodipicolinate. 2,3,4,5-Tetrahydrodipicolinate + NAD+ + H2O <=> (2S,4S)-4-Hydroxy-2,3,4,5-tetrahydrodipicolinate + NADH + H+ (R04198, EC 1.17.1.8). Catalysed by 4-hydroxy-tetrahydrodipicolinate reductase: LOC103858112 (103858112), LOC103866117 (103866117).
2,3,4,5-Tetrahydrodipicolinate <=> (2S,4S)-4-Hydroxy-2,3,4,5-tetrahydrodipicolinate. 2,3,4,5-Tetrahydrodipicolinate + NADP+ + H2O <=> (2S,4S)-4-Hydroxy-2,3,4,5-tetrahydrodipicolinate + NADPH + H+ (R04199, EC 1.17.1.8). Catalysed by 4-hydroxy-tetrahydrodipicolinate reductase: LOC103858112, LOC103866117.
Chloroacetaldehyde <=> Chloroacetic acid. Chloroacetaldehyde + NAD+ + H2O <=> Chloroacetic acid + NADH + H+ (R05286, EC 1.2.1.3). Catalysed by aldehyde dehydrogenase (NAD+): 103833133, 103834979, 103835648, 103840237, 103840735, 103862462, 103868729, 103869258, 103873180, 103873557.
trans-3-Chloro-2-propene-1-ol <=> trans-3-Chloroallyl aldehyde. trans-3-Chloro-2-propene-1-ol + NAD+ <=> trans-3-Chloroallyl aldehyde + NADH + H+ (R05233, EC 1.1.1.1). Catalysed by alcohol dehydrogenase: 103840137, 103842505, 103854788, 103874765; S-(hydroxymethyl)glutathione dehydrogenase / alcohol dehydrogenase: 103827804, 103827942, 103829330, 103835700, 103839215, 103859746, 103869051.
trans-3-Chloroallyl aldehyde <=> trans-3-Chloroacrylic acid. trans-3-Chloroallyl aldehyde + H2O <=> trans-3-Chloroacrylic acid + 2 H+ (R05237, EC 1.2.1.3). Catalysed by aldehyde dehydrogenase (NAD+): 103833133, 103834979, 103835648, 103840237, 103840735, 103862462, 103868729, 103869258, 103873180, 103873557.
cis-3-Chloro-2-propene-1-ol <=> cis-3-Chloroallyl aldehyde. cis-3-Chloro-2-propene-1-ol + NAD+ <=> cis-3-Chloroallyl aldehyde + NADH + H+ (R05234, EC 1.1.1.1). Catalysed by alcohol dehydrogenase: 103840137, 103842505, 103854788, 103874765; S-(hydroxymethyl)glutathione dehydrogenase / alcohol dehydrogenase: 103827804, 103827942, 103829330, 103835700, 103839215, 103859746, 103869051.
cis-3-Chloroallyl aldehyde <=> cis-3-Chloroacrylic acid. cis-3-Chloroallyl aldehyde + H2O <=> cis-3-Chloroacrylic acid + 2 H+ (R05238, EC 1.2.1.3). Catalysed by aldehyde dehydrogenase (NAD+): 103833133, 103834979, 103835648, 103840237, 103840735, 103862462, 103868729, 103869258, 103873180, 103873557.
1-Hydroxymethylnaphthalene <=> 1-Naphthaldehyde. 1-Hydroxymethylnaphthalene + NAD+ <=> 1-Naphthaldehyde + NADH + H+ (R06917, EC 1.1.1.1). Catalysed by alcohol dehydrogenase: 103840137, 103842505, 103854788, 103874765; S-(hydroxymethyl)glutathione dehydrogenase / alcohol dehydrogenase: 103827804, 103827942, 103829330, 103835700, 103839215, 103859746, 103869051.
(2-Naphthyl)methanol <=> 2-Naphthaldehyde. (2-Naphthyl)methanol + NAD+ <=> 2-Naphthaldehyde + NADH + H+ (R06927, EC 1.1.1.1). Catalysed by alcohol dehydrogenase: 103840137, 103842505, 103854788, 103874765; S-(hydroxymethyl)glutathione dehydrogenase / alcohol dehydrogenase: 103827804, 103827942, 103829330, 103835700, 103839215, 103859746, 103869051.
2-Phenylacetamide <=> Phenylacetic acid. 2-Phenylacetamide + H2O <=> Phenylacetic acid + Ammonia (R02540, EC 3.5.1.4). Catalysed by amidase: 103833589, 103843366, 103853805.
Phenylacetonitrile <=> Phenylacetic acid. Phenylacetonitrile + 2 H2O <=> Phenylacetic acid + Ammonia (R07855, EC 3.5.5.1). Catalysed by nitrilase: 103848073, NIT-T1 (103851084), 103856931, 103865089.
Benzonitrile <=> Benzoate. Benzonitrile + 2 H2O <=> Benzoate + Ammonia (R05591, EC 3.5.5.1). Catalysed by nitrilase: 103848073, NIT-T1, 103856931, 103865089.
Benzamide <=> Benzoate. Benzamide + H2O <=> Benzoate + Ammonia (R05590, EC 3.5.1.4). Catalysed by amidase: 103833589, 103843366, 103853805.
(R)-Lactate <=> Methylglyoxal. (R)-Lactate <=> Methylglyoxal + H2O (R09796, EC 4.2.1.130). Catalysed by D-lactate dehydratase: 103829987, 103864103, 103870900.

## Other genes on the map
LOC103835473 (103835473): probable isoprenylcysteine alpha-carbonyl methylesterase ICMEL1 [K15889; EC 3.1.1.-]
LOC103840600 (103840600): probable isoprenylcysteine alpha-carbonyl methylesterase ICMEL1 [K15889; EC 3.1.1.-]
LOC103851010 (103851010): isoprenylcysteine alpha-carbonyl methylesterase ICME [K15889; EC 3.1.1.-]
LOC103870917 (103870917): probable isoprenylcysteine alpha-carbonyl methylesterase ICMEL2 isoform X2 [K15889; EC 3.1.1.-]

## Modules complete in this genome
Pentose phosphate pathway (Pentose phosphate cycle) (M00004)
Pentose phosphate pathway, oxidative phase, glucose-6P => ribulose-5P (M00006)
Pentose phosphate pathway, non-oxidative phase, fructose-6P => ribose-5P (M00007)
C4-dicarboxylic acid cycle, phosphoenolpyruvate carboxykinase type (M00170)
C4-dicarboxylic acid cycle, NAD - malic enzyme type (M00171)
C4-dicarboxylic acid cycle, NADP - malic enzyme type (M00172)
Assimilatory nitrate reduction, nitrate => ammonia (M00531)
CAM (Crassulacean acid metabolism), dark (M00168)
Reductive pentose phosphate cycle (Calvin cycle) (M00165)
CAM (Crassulacean acid metabolism), light (M00169)
